# Biosynthesis of nucleotide sugars - Lucilia cuprina (Australian sheep blowfly)
KEGG pathway lcq01250
Organism: Lucilia cuprina (Australian sheep blowfly) (Eukaryotes > Animals > Insects > Diptera)
Projected from a reference pathway through KEGG orthologs, so not all of it need apply to this organism.
Only part of this genome's gene assignments is listed here.
Class: Pathway map

UDP-GlcNAc biosynthesis, eukaryotes, Fru-6P => UDP-GlcNAc (module M00892, complete in this genome)
1) D-Fructose 6-phosphate => D-Glucosamine 6-phosphate. L-Glutamine + D-Fructose 6-phosphate <=> L-Glutamate + D-Glucosamine 6-phosphate (R00768, EC 2.6.1.16). Catalysed by glutamine---fructose-6-phosphate transaminase (isomerizing): 111684190, Gfat2 (111689368).
2) D-Glucosamine 6-phosphate => N-Acetyl-D-glucosamine 6-phosphate. Acetyl-CoA + D-Glucosamine 6-phosphate <=> CoA + N-Acetyl-D-glucosamine 6-phosphate (R02058, EC 2.3.1.4). Catalysed by glucosamine-phosphate N-acetyltransferase: Gnpnat (111676145).
3) N-Acetyl-D-glucosamine 6-phosphate <=> N-Acetyl-alpha-D-glucosamine 1-phosphate (R08193, EC 5.4.2.3). Catalysed by phosphoacetylglucosamine mutase: nst (111675051).
4) N-Acetyl-alpha-D-glucosamine 1-phosphate => UDP-N-acetyl-alpha-D-glucosamine. UTP + N-Acetyl-alpha-D-glucosamine 1-phosphate <=> Diphosphate + UDP-N-acetyl-alpha-D-glucosamine (R00416, EC 2.7.7.23). Catalysed by UDP-N-acetylglucosamine/UDP-N-acetylgalactosamine diphosphorylase: mmy (111674553).

UDP-Glc biosynthesis, Glc => UDP-Glc (module M00549, complete in this genome)
1) alpha-D-Glucose => alpha-D-Glucose 6-phosphate. ATP + alpha-D-Glucose <=> ADP + alpha-D-Glucose 6-phosphate (R01786, EC 2.7.1.1). Catalysed by hexokinase: Hex-A (111674815), 111675221, 111690199, 111690239.
2) alpha-D-Glucose 6-phosphate => D-Glucose 1-phosphate. D-Glucose 1-phosphate <=> alpha-D-Glucose 6-phosphate (R00959, EC 5.4.2.2). Catalysed by phosphoglucomutase: Pgm1 (111682957), Pgm2a (111688788).
3) D-Glucose 1-phosphate => UDP-glucose. UTP + D-Glucose 1-phosphate <=> Diphosphate + UDP-glucose (R00289, EC 2.7.7.9). Catalysed by UTP--glucose-1-phosphate uridylyltransferase: 111689542.

GDP-Man biosynthesis, Man => GDP-Man (module M01015, complete in this genome)
1) D-Mannose => D-Mannose 6-phosphate. ATP + D-Mannose <=> ADP + D-Mannose 6-phosphate (R01326, EC 2.7.1.1). Catalysed by hexokinase: Hex-A, 111675221, 111690199, 111690239.
2) D-Mannose 6-phosphate <=> D-Mannose 1-phosphate (R01818, EC 5.4.2.8). Catalysed by phosphomannomutase: Pmm2 (111675045).
3) D-Mannose 1-phosphate => GDP-mannose. GTP + D-Mannose 1-phosphate <=> Diphosphate + GDP-mannose (R00885, EC 2.7.7.13). Catalysed by mannose-1-phosphate guanylyltransferase: Gmppa (111677485), Gmppb (111681829).

UDP-Gal biosynthesis, Gal => UDP-Gal (module M00554, complete in this genome)
1) alpha-D-Galactose => alpha-D-Galactose 1-phosphate. ATP + alpha-D-Galactose <=> ADP + alpha-D-Galactose 1-phosphate (R01092, EC 2.7.1.6). Catalysed by galactokinase: 111689009.
2) alpha-D-Galactose 1-phosphate => UDP-alpha-D-galactose. UDP-glucose + alpha-D-Galactose 1-phosphate <=> D-Glucose 1-phosphate + UDP-alpha-D-galactose (R00955, EC 2.7.7.12). Catalysed by UDPglucose--hexose-1-phosphate uridylyltransferase: Galt (111690883).

GDP-L-Fuc biosynthesis, GDP-Man => GDP-L-Fuc (module M01016, complete in this genome)
1) GDP-mannose => GDP-4-dehydro-6-deoxy-D-mannose. GDP-mannose <=> GDP-4-dehydro-6-deoxy-D-mannose + H2O (R00888, EC 4.2.1.47). Catalysed by GDPmannose 4,6-dehydratase: Gmd (111685218).
2) GDP-4-dehydro-6-deoxy-D-mannose => GDP-L-fucose. GDP-L-fucose + NADP+ <=> GDP-4-dehydro-6-deoxy-D-mannose + NADPH + H+ (R05692, EC 1.1.1.271). Catalysed by GDP-L-fucose synthase: Gmer (111677854).

CMP-Neu5Ac/Neu5Gc biosynthesis, animals, UDP-GlcNAc => CMP-Neu5Ac => CMP-Neu5Gc (module M00955, partly present)
1) UDP-N-acetyl-alpha-D-glucosamine => N-Acetyl-D-mannosamine. Reaction R00414.
2) N-Acetyl-D-mannosamine => N-Acetyl-D-mannosamine 6-phosphate. Reaction R02705.
3) N-Acetyl-D-mannosamine 6-phosphate => N-Acetylneuraminate 9-phosphate. N-Acetylneuraminate 9-phosphate + Orthophosphate <=> N-Acetyl-D-mannosamine 6-phosphate + Phosphoenolpyruvate + H2O (R04435, EC 2.5.1.56, 2.5.1.57). Catalysed by sialic acid synthase: NANS (111687367).
4) N-Acetylneuraminate 9-phosphate => N-Acetylneuraminate. N-Acetylneuraminate 9-phosphate + H2O <=> N-Acetylneuraminate + Orthophosphate (R01805, EC 3.1.3.29). Catalysed by N-acylneuraminate-9-phosphatase: 111676922.
5) N-Acetylneuraminate <=> CMP-N-acetylneuraminate. CTP + N-Acetylneuraminate <=> Diphosphate + CMP-N-acetylneuraminate (R01117, EC 2.7.7.43). Catalysed by N-acylneuraminate/3-deoxy-D-glycero-D-galacto-nononate cytidylyltransferase: 111687698.
6) CMP-N-acetylneuraminate <=> CMP-N-glycoloylneuraminate. Reaction R01115.

UDP-Xyl/L-Ara biosynthesis, UDP-Glc => UDP-Xyl => UDP-L-Ala (module M00997, partly present)
1) UDP-glucose => UDP-glucuronate. UDP-glucose + H2O + 2 NAD+ <=> UDP-glucuronate + 2 NADH + 2 H+ (R00286, EC 1.1.1.22). Catalysed by UDPglucose 6-dehydrogenase: sgl (111685724).
2) UDP-glucuronate => UDP-D-xylose. UDP-glucuronate <=> UDP-D-xylose + CO2 (R01384, EC 4.1.1.35). Catalysed by UDP-glucuronate decarboxylase: Uxs (111676679).
3) UDP-D-xylose <=> UDP-L-arabinose. Reaction R01473.

Further reactions
- D-Fructose 6-phosphate <=> D-Mannose 6-phosphate. D-Mannose 6-phosphate <=> D-Fructose 6-phosphate (R00772, EC 5.3.1.8). Catalysed by mannose-6-phosphate isomerase: Mpi (111674584).
- N-Acetyl-alpha-D-galactosamine 1-phosphate => UDP-N-acetyl-D-galactosamine. UTP + N-Acetyl-alpha-D-galactosamine 1-phosphate <=> Diphosphate + UDP-N-acetyl-D-galactosamine (R10183, EC 2.7.7.83). Catalysed by UDP-N-acetylglucosamine/UDP-N-acetylgalactosamine diphosphorylase: mmy.
- D-Mannose 6-phosphate => 3-Deoxy-D-glycero-D-galacto-non-2-ulopyranosonate 9-phosphate. Phosphoenolpyruvate + D-Mannose 6-phosphate + H2O <=> 3-Deoxy-D-glycero-D-galacto-non-2-ulopyranosonate 9-phosphate + Orthophosphate (R11439, EC 2.5.1.132). Catalysed by sialic acid synthase: NANS.
- 3-Deoxy-D-glycero-D-galacto-non-2-ulopyranosonate => CMP-3-deoxy-D-glycero-D-galacto-non-2-ulopyranosonate. CTP + 3-Deoxy-D-glycero-D-galacto-non-2-ulopyranosonate <=> Diphosphate + CMP-3-deoxy-D-glycero-D-galacto-non-2-ulopyranosonate (R11441, EC 2.7.7.92). Catalysed by N-acylneuraminate/3-deoxy-D-glycero-D-galacto-nononate cytidylyltransferase: 111687698.
- myo-Inositol => D-Glucuronate. myo-Inositol + Oxygen <=> D-Glucuronate + H2O (R01184, EC 1.13.99.1). Catalysed by inositol oxygenase: 111686157.
- N-Acetyl-D-glucosamine => N-Acetyl-D-glucosamine 6-phosphate. ATP + N-Acetyl-D-glucosamine <=> ADP + N-Acetyl-D-glucosamine 6-phosphate (R01201, EC 2.7.1.59). Catalysed by N-acetylglucosamine kinase: 111687216.
- UDP-glucose <=> UDP-alpha-D-galactose (R00291, EC 5.1.3.2). Catalysed by UDP-glucose 4-epimerase: Gale (111683460).
- alpha-D-Glucose 6-phosphate <=> D-Fructose 6-phosphate (R13199, EC 5.3.1.9). Catalysed by glucose-6-phosphate isomerase: Pgi (111684378).
- D-Fructose => D-Fructose 6-phosphate. ATP + D-Fructose <=> ADP + D-Fructose 6-phosphate (R00760, EC 2.7.1.1). Catalysed by hexokinase: Hex-A, 111675221, 111690199, 111690239.
- D-Glucosamine => D-Glucosamine 6-phosphate. ATP + D-Glucosamine <=> ADP + D-Glucosamine 6-phosphate (R01961, EC 2.7.1.1). Catalysed by hexokinase: Hex-A, 111675221, 111690199, 111690239.
- N-Acetyl-D-galactosamine => N-Acetyl-alpha-D-galactosamine 1-phosphate. N-Acetyl-D-galactosamine + ATP <=> N-Acetyl-alpha-D-galactosamine 1-phosphate + ADP (R08967, EC 2.7.1.157). Catalysed by N-acetylgalactosamine kinase: Galk (111686521).

Modules complete in this genome
- UDP-Glc biosynthesis, Glc => UDP-Glc (M00549)
- UDP-Gal biosynthesis, Gal => UDP-Gal (M00554)
- UDP-GlcNAc biosynthesis, eukaryotes, Fru-6P => UDP-GlcNAc (M00892)
- GDP-L-Fuc biosynthesis, GDP-Man => GDP-L-Fuc (M01016)
- UDP-GlcNAc biosynthesis, GlcNAc => UDP-GlcNAc (M01003)
- GDP-Man biosynthesis, Man => GDP-Man (M01015)
- GDP-Man biosynthesis, Fru-6P => GDP-Man (M01000)
